AGORA 1.03 Faecalibacterium prausnitzii A2-165: Glycolysis/gluconeogenesis
Organism: Faecalibacterium prausnitzii A2-165
28 reactions and 37 genes.

1. 6-phospho-beta-glucosidase, EC 3.2.1.86
   Water + Salicin 6-phosphate => 2-(Hydroxymethyl)phenol + D-Glucose 6-phosphate  (cytosol)
   Genes: g.1372.peg.2744 or g.1372.peg.2237

2. alpha-D-Glucose 6-phosphate ketol-isomerase, EC 5.1.3.15, 5.3.1.9
   D-Glucose 6-phosphate <=> beta-D-glucose 6-phosphate  (cytosol)
   Genes: g.1372.peg.148

3. beta-D-Glucose 6-phosphate ketol-isomerase, EC 5.3.1.9
   beta-D-glucose 6-phosphate <=> D-Fructose 6-phosphate  (cytosol)
   Genes: g.1372.peg.148

4. Phosphofructokinase, EC 2.7.1.11
   ATP + D-Fructose 6-phosphate => ADP + D-Fructose 1,6-bisphosphate + proton  (cytosol)
   Genes: 411483.3.peg.1739 or 411483.3.peg.1740 or 411483.3.peg.2749

5. Fructose-Bisphosphate Aldolase, EC 4.1.2.13
   D-Fructose 1,6-bisphosphate <=> Dihydroxyacetone phosphate + Glyceraldehyde 3-phosphate  (cytosol)
   Genes: 411483.3.peg.2389

6. Triose-Phosphate Isomerase, EC 5.3.1.1
   Dihydroxyacetone phosphate <=> Glyceraldehyde 3-phosphate  (cytosol)
   Genes: 411483.3.peg.584

7. Glyceraldehyde-3-Phosphate Dehydrogenase, EC 1.2.1.12, 1.2.1.59
   Glyceraldehyde 3-phosphate + Nicotinamide adenine dinucleotide + hydrogenphosphate <=> 3-Phospho-D-glyceroyl phosphate + proton + Nicotinamide adenine dinucleotide - reduced  (cytosol)
   Genes: 411483.3.peg.602

8. Phosphoglycerate Kinase, EC 2.7.2.3
   3-Phospho-D-glycerate + ATP <=> 3-Phospho-D-glyceroyl phosphate + ADP  (cytosol)
   Genes: 411483.3.peg.585

9. Fructose-Bisphosphatase, EC 3.1.3.11
   D-Fructose 1,6-bisphosphate + Water => D-Fructose 6-phosphate + hydrogenphosphate  (cytosol)
   Genes: 411483.3.peg.2711

10. Pyrophosphate--fructose 6-phosphate 1-phosphotransferase, beta subunit (EC 2.7.1.90)
   D-Fructose 6-phosphate + Diphosphate => D-Fructose 1,6-bisphosphate + proton + hydrogenphosphate  (cytosol)
   Genes: 411483.3.peg.1848 or 411483.3.peg.1849

11. Glucose-6-Phosphate Isomerase, EC 5.3.1.9
   D-Glucose 6-phosphate <=> D-Fructose 6-phosphate  (cytosol)
   Genes: 411483.3.peg.1141

12. Phosphoglucomutase, EC 5.4.2.2, 5.4.2.5, 5.4.2.8
   D-Glucose 1-phosphate <=> D-Glucose 6-phosphate  (cytosol)

13. Salicin 6 phosphate glucohydrolase
   Water + Salicin 6-phosphate => 2-(Hydroxymethyl)phenol + beta-D-glucose 6-phosphate  (cytosol)
   Genes: (g.1372.peg.2744 or g.1372.peg.2237) or (g.1372.peg.2744 or g.1372.peg.2237)

14. Arbutin 6-phosphate glucohydrolase, EC 3.2.1.86
   Arbutin 6-phosphate + Water => D-Glucose 6-phosphate + Hydroquinone  (cytosol)
   Genes: g.1372.peg.2744 or g.1372.peg.2237

15. Arbutin 6-phosphate glucohydrolase
   Arbutin 6-phosphate + Water => beta-D-glucose 6-phosphate + Hydroquinone  (cytosol)
   Genes: (g.1372.peg.2744 or g.1372.peg.2237) or (g.1372.peg.2237 or g.1372.peg.2744)

16. 6-phospho-beta-glucosidase
   6-Phospho-beta-D-glucosyl-(1,4)-D-glucose + Water => D-Glucose 6-phosphate + D-glucose  (cytosol)
   Genes: (g.1372.peg.2237 or g.1372.peg.2744) or (g.1372.peg.2237 or g.1372.peg.2744)

17. aldose 1-epimerase (glucose), reversible
   beta D-glucose <=> D-glucose  (cytosol)
   Genes: g.1372.peg.2377 or g.1372.peg.1124

18. Hexokinase (D-Glucose:ATP), EC 2.7.1.1, 2.7.1.2
   ATP + D-glucose => ADP + D-Glucose 6-phosphate + proton  (cytosol)
   Genes: 411483.3.peg.2040

19. Enolase, EC 4.2.1.11
   D-Glycerate 2-phosphate <=> Water + Phosphoenolpyruvate  (cytosol)
   Genes: 411483.3.peg.673

20. Pyruvate Kinase, EC 2.7.1.40
   ADP + proton + Phosphoenolpyruvate => ATP + pyruvate  (cytosol)
   Genes: g.1372.peg.1178 or g.1372.peg.2234

21. L-Lactate Dehydrogenase, EC 1.1.1.27
   (S)-lactate + Nicotinamide adenine dinucleotide <=> proton + Nicotinamide adenine dinucleotide - reduced + pyruvate  (cytosol)
   Genes: g.1372.peg.227 or g.1372.peg.227

22. Pyruvate,phosphate dikinase., EC 2.7.9.1
   ATP + hydrogenphosphate + pyruvate => AMP + proton + Phosphoenolpyruvate + Diphosphate  (cytosol)
   Genes: g.1372.peg.2274

23. fructose-1-phosphate kinase, EC 2.7.1.56
   ATP + D-Fructose 1-phosphate => ADP + D-Fructose 1,6-bisphosphate + proton  (cytosol)
   Genes: 411483.3.peg.855

24. glucose-1-phosphate adenylyltransferase, EC 2.7.7.27
   ATP + D-Glucose 1-phosphate + proton => ADP alpha-D-glucoside(2-) + Diphosphate  (cytosol)
   Genes: g.1372.peg.2667 and g.1372.peg.2151

25. ATPD-glucose 6-phosphotransferase
   ATP + beta D-glucose => ADP + beta-D-glucose 6-phosphate + proton  (cytosol)
   Genes: g.1372.peg.58 or g.1372.peg.1547

26. Phosphoenolpyruvate Carboxykinase (GTP)
   GTP + Oxaloacetate => carbon dioxide + GDP + Phosphoenolpyruvate  (cytosol)
   Genes: g.1372.peg.2439

27. Phosphofructokinase, EC 2.7.1.11, 2.7.1.144, 2.7.1.56
   ATP + D-Tagatose 6-phosphate => ADP + proton + D-Tagatose 1,6-biphosphate  (cytosol)
   Genes: (unknown gene and g.1372.peg.2078) or (g.1372.peg.891 or g.1372.peg.1556 or g.1372.peg.389) or (g.1372.peg.2762 or g.1372.peg.2)

28. Phosphoglycerate Mutase, EC 5.4.2.1, 5.4.2.11, 5.4.2.12
   D-Glycerate 2-phosphate <=> 3-Phospho-D-glycerate  (cytosol)
   Genes: 411483.3.peg.269 or 411483.3.peg.583 or 411483.3.peg.876